Glycolysis / Gluconeogenesis in Pseudomonas fluorescens
Subsystem of Pseudomonas_fluorescens_SBW25_SEED_model (auz107/DS_Lab), a genome-scale metabolic model of Pseudomonas fluorescens. It holds 18 reactions and 34 genes.
The model file names no subsystems; reactions are grouped by the subsystem or pathway that their identifiers have in BiGG, VMH, KEGG or MetaCyc, so a group may be only a fragment of its pathway.

1. 2-Phospho-D-glycerate hydro-lyase (rxn00459_c0), EC 4.2.1.11
   2-Phospho-D-glycerate <-> H2O + Phosphoenolpyruvate  (cytosol_0)
   Genes: kb|g.392.peg.1987 or kb|g.392.peg.516

2. ATP:pyruvate O2-phosphotransferase (rxn00148_c0), EC 2.7.1.40
   ATP + Pyruvate <-> Phosphoenolpyruvate + ADP  (cytosol_0)
   Genes: kb|g.392.peg.4975 or kb|g.392.peg.1561

3. alpha-D-Glucose 1-phosphate 1,6-phosphomutase (rxn00704_c0), EC 5.4.2.2
   Glucose-1-phosphate <-> D-glucose-6-phosphate  (cytosol_0)
   Genes: kb|g.392.peg.2701 or kb|g.392.peg.5702

4. alpha-D-Glucose 6-phosphate ketol-isomerase (rxn01977_c0), EC 5.1.3.15
   D-glucose-6-phosphate <-> beta-D-Glucose 6-phosphate  (cytosol_0)
   Genes: kb|g.392.peg.4918

5. beta-D-Glucose 6-phosphate ketol-isomerase (rxn02380_c0), EC 5.3.1.9
   beta-D-Glucose 6-phosphate <-> D-fructose-6-phosphate  (cytosol_0)
   Genes: kb|g.392.peg.4918

6. ATP:D-glucose 6-phosphotransferase (rxn01169_c0), EC 2.7.1.1
   ATP + beta-D-Glucose <-> beta-D-Glucose 6-phosphate + ADP  (cytosol_0)
   Genes: kb|g.392.peg.4226

7. (S)-Lactate:NAD+ oxidoreductase (rxn00499_c0), EC 1.1.1.27
   L-Lactate + NAD <-> H+ + Pyruvate + NADH  (cytosol_0)
   Genes: kb|g.392.peg.3945 or kb|g.392.peg.3392

8. pyruvate:thiamin diphosphate acetaldehydetransferase (rxn00011_c0), EC 2.2.1.6
   H+ + Pyruvate + TPP -> 2-Hydroxyethyl-ThPP + CO2  (cytosol_0)
   Genes: (kb|g.392.peg.4430 and kb|g.392.peg.4204) or (kb|g.392.peg.3122 or kb|g.392.peg.5923 or kb|g.392.peg.2983) or (kb|g.392.peg.3286 and unknown gene)

9. 2-(alpha-Hydroxyethyl)thiamine diphosphate:lipoamide (rxn02342_c0), EC 1.2.4.1
   Lipoamide + 2-Hydroxyethyl-ThPP <-> S-Acetyldihydrolipoamide + TPP  (cytosol_0)
   Genes: (kb|g.392.peg.3122 or kb|g.392.peg.5923 or kb|g.392.peg.2983) or (kb|g.392.peg.3286 and unknown gene)

10. acetyl-CoA:enzyme N6-(dihydrolipoyl)lysine S-acetyltransferase (rxn01871_c0), EC 2.3.1.12
   Dihydrolipoamide + Acetyl-CoA <-> CoA + S-Acetyldihydrolipoamide  (cytosol_0)
   Genes: kb|g.392.peg.5018

11. Ethanol:NAD+ oxidoreductase (rxn00543_c0), EC 1.1.1.1
   Ethanol + NAD <-> H+ + NADH + Acetaldehyde  (cytosol_0)
   Genes: kb|g.392.peg.0 or kb|g.392.peg.1121 or kb|g.392.peg.5123 or kb|g.392.peg.4269 or kb|g.392.peg.3161

12. Acetaldehyde:NAD+ oxidoreductase (rxn00506_c0), EC 1.2.1.3
   H2O + NAD + Acetaldehyde -> 2 H+ + NADH + Acetate  (cytosol_0)
   Genes: kb|g.392.peg.5489 or kb|g.392.peg.3242 or kb|g.392.peg.840 or kb|g.392.peg.1565

13. Acetate:CoA ligase (AMP-forming) (rxn00175_c0), EC 6.2.1.1
   H+ + ATP + Acetate + CoA <-> AMP + PPi + Acetyl-CoA  (cytosol_0)
   Genes: kb|g.392.peg.4528 or kb|g.392.peg.1585 or kb|g.392.peg.4907

14. ATP:oxaloacetate carboxy-lyase (transphosphorylating) (rxn00247_c0), EC 4.1.1.49
   H+ + ATP + Oxaloacetate -> CO2 + Phosphoenolpyruvate + ADP  (cytosol_0)
   Genes: kb|g.392.peg.4959

15. ATP:3-phospho-D-glycerate 1-phosphotransferase (rxn01100_c0), EC 2.7.2.3
   H+ + ATP + 3-Phosphoglycerate <-> ADP + 1,3-Bisphospho-D-glycerate  (cytosol_0)
   Genes: kb|g.392.peg.5273

16. D-Glyceraldehyde-3-phosphate:NADP+ oxidoreductase(phosphorylating) (rxn00782_c0), EC 1.2.1.13
   1,3-Bisphospho-D-glycerate + NADPH -> Glyceraldehyde3-phosphate + NADP + Phosphate  (cytosol_0)
   Genes: kb|g.392.peg.37

17. D-Glyceraldehyde-3-phosphate:NAD+ oxidoreductase(phosphorylating) (rxn00781_c0), EC 1.2.1.13
   Glyceraldehyde3-phosphate + Phosphate + NAD <-> NADH + 1,3-Bisphospho-D-glycerate  (cytosol_0)
   Genes: kb|g.392.peg.4022

18. D-Glyceraldehyde-3-phosphate ketol-isomerase (rxn00747_c0), EC 5.3.1.1
   Glyceraldehyde3-phosphate <-> Glycerone-phosphate  (cytosol_0)
   Genes: kb|g.392.peg.4508

Genes: kb|g.392.peg.1987, kb|g.392.peg.516, kb|g.392.peg.2701, kb|g.392.peg.5702, kb|g.392.peg.5489, kb|g.392.peg.3242, kb|g.392.peg.840, kb|g.392.peg.1565, kb|g.392.peg.4918, kb|g.392.peg.37, kb|g.392.peg.3945, kb|g.392.peg.3392, kb|g.392.peg.4430, kb|g.392.peg.4204, kb|g.392.peg.3122, kb|g.392.peg.5923, kb|g.392.peg.2983, kb|g.392.peg.3286, kb|g.392.peg.4022, kb|g.392.peg.4528, kb|g.392.peg.1585, kb|g.392.peg.4907, kb|g.392.peg.4226, kb|g.392.peg.0, kb|g.392.peg.1121, kb|g.392.peg.5123, kb|g.392.peg.4269, kb|g.392.peg.3161, kb|g.392.peg.5018, kb|g.392.peg.4975, kb|g.392.peg.1561, kb|g.392.peg.4959, kb|g.392.peg.5273, kb|g.392.peg.4508